One subsystem of Shewanella_baltica_S32_bc27_testmultiplegenomes (TheMEMOLab/SalmonMicrobialGenomeAtlas_SMGA), a genome-scale metabolic model of Shewanella baltica: 21 reactions and 37 genes.
The model file names no subsystems; reactions are grouped by the subsystem or pathway that their identifiers have in BiGG, VMH, KEGG or MetaCyc, so a group may be only a fragment of its pathway.

1. Carbon dioxide ammonia ligase ADP forming carbamate phosphorylating, EC 6.3.4.16, 6.3.4.16-
   2 ATP + H2O + CO2 + Ammonium -> 3 H+ + 2 ADP + Phosphate + Carbamoyl phosphate  (cytosol)
   Genes: Shewanella_baltica_S32_bc27__testmultiplegenomes.RAST.CDS.3322

2. L Alanine glyoxylate aminotransferase, EC 2.6.1.44
   L-Alanine + Glyoxylate <-> Pyruvate + Glycine  (cytosol)
   Genes: Shewanella_baltica_S32_bc27__testmultiplegenomes.RAST.CDS.4105

3. L Alanine 2 oxoglutarate aminotransferase, EC 2.6.1.2
   2-Oxoglutarate + L-Alanine <-> Pyruvate + L-Glutamate  (cytosol)
   Genes: Shewanella_baltica_S32_bc27__testmultiplegenomes.RAST.CDS.2115

4. L Glutamate NADP plus oxidoreductase transaminating, EC 1.4.1.13
   NADP+ + 2 L-Glutamate <-> H+ + NADPH + 2-Oxoglutarate + L-Glutamine  (cytosol)
   Genes: Shewanella_baltica_S32_bc27__testmultiplegenomes.RAST.CDS.1217 and (Shewanella_baltica_S32_bc27__testmultiplegenomes.RAST.CDS.3149 or Shewanella_baltica_S32_bc27__testmultiplegenomes.RAST.CDS.1218 or Shewanella_baltica_S32_bc27__testmultiplegenomes.RAST.CDS.4248 or Shewanella_baltica_S32_bc27__testmultiplegenomes.RAST.CDS.3488 or Shewanella_baltica_S32_bc27__testmultiplegenomes.RAST.CDS.378 or Shewanella_baltica_S32_bc27__testmultiplegenomes.RAST.CDS.738 or Shewanella_baltica_S32_bc27__testmultiplegenomes.RAST.CDS.285 or Shewanella_baltica_S32_bc27__testmultiplegenomes.RAST.CDS.4153 or Shewanella_baltica_S32_bc27__testmultiplegenomes.RAST.CDS.1696 or Shewanella_baltica_S32_bc27__testmultiplegenomes.RAST.CDS.4152)

5. L glutamate NAD plus oxidoreductase deaminating, EC 1.4.1.2, 1.4.1.3, 1.4.1.4
   H2O + NAD+ + L-Glutamate <-> H+ + Ammonium + NADH + 2-Oxoglutarate  (cytosol)
   Genes: Shewanella_baltica_S32_bc27__testmultiplegenomes.RAST.CDS.2538

6. L Glutamate NADP plus oxidoreductase deaminating, EC 1.4.1.3, 1.4.1.4
   H2O + NADP+ + L-Glutamate <-> H+ + Ammonium + NADPH + 2-Oxoglutarate  (cytosol)
   Genes: (Shewanella_baltica_S32_bc27__testmultiplegenomes.RAST.CDS.285 or Shewanella_baltica_S32_bc27__testmultiplegenomes.RAST.CDS.4153 or Shewanella_baltica_S32_bc27__testmultiplegenomes.RAST.CDS.738 or Shewanella_baltica_S32_bc27__testmultiplegenomes.RAST.CDS.1696 or Shewanella_baltica_S32_bc27__testmultiplegenomes.RAST.CDS.4152 or Shewanella_baltica_S32_bc27__testmultiplegenomes.RAST.CDS.1218 or Shewanella_baltica_S32_bc27__testmultiplegenomes.RAST.CDS.3149 or Shewanella_baltica_S32_bc27__testmultiplegenomes.RAST.CDS.4248 or Shewanella_baltica_S32_bc27__testmultiplegenomes.RAST.CDS.378 or Shewanella_baltica_S32_bc27__testmultiplegenomes.RAST.CDS.3488) or Shewanella_baltica_S32_bc27__testmultiplegenomes.RAST.CDS.1217

7. L Aspartate 2 oxoglutarate aminotransferase, EC 2.6.1.1
   2-Oxoglutarate + L-Aspartate <-> L-Glutamate + Oxaloacetate  (cytosol)
   Genes: Shewanella_baltica_S32_bc27__testmultiplegenomes.RAST.CDS.2139 or (Shewanella_baltica_S32_bc27__testmultiplegenomes.RAST.CDS.2475 or Shewanella_baltica_S32_bc27__testmultiplegenomes.RAST.CDS.2376 or Shewanella_baltica_S32_bc27__testmultiplegenomes.RAST.CDS.2139 or Shewanella_baltica_S32_bc27__testmultiplegenomes.RAST.CDS.983)

8. L Glutamate ammonia ligase ADP forming, EC 6.3.1.2
   ATP + Ammonium + L-Glutamate -> H+ + ADP + Phosphate + L-Glutamine  (cytosol)
   Genes: Shewanella_baltica_S32_bc27__testmultiplegenomes.RAST.CDS.322 or Shewanella_baltica_S32_bc27__testmultiplegenomes.RAST.CDS.2118

9. L Glutamine amidohydrolase, EC 3.5.1.2, 3.5.1.38, 6.3.5.4
   H2O + L-Glutamine -> Ammonium + L-Glutamate  (cytosol)
   Genes: Shewanella_baltica_S32_bc27__testmultiplegenomes.RAST.CDS.1343 or Shewanella_baltica_S32_bc27__testmultiplegenomes.RAST.CDS.3495 or Shewanella_baltica_S32_bc27__testmultiplegenomes.RAST.CDS.3496

10. L glutamate 1 carboxy lyase 4 aminobutanoate forming, EC 4.1.1.15
   H+ + L-Glutamate -> CO2 + 4-Aminobutanoate  (cytosol)
   Genes: Shewanella_baltica_S32_bc27__testmultiplegenomes.RAST.CDS.1603

11. L glutamine D fructose 6 phosphate isomerase deaminating, EC 2.6.1.16
   L-Glutamine + D-Fructose 6-phosphate <-> L-Glutamate + D-Glucosamine 6-phosphate  (cytosol)
   Genes: Shewanella_baltica_S32_bc27__testmultiplegenomes.RAST.CDS.4466

12. L aspartate L glutamine amido ligase AMP forming, EC 6.3.5.4
   ATP + H2O + L-Glutamine + L-Aspartate -> 2 H+ + Diphosphate + AMP + L-Glutamate + L-Asparagine  (cytosol)
   Genes: Shewanella_baltica_S32_bc27__testmultiplegenomes.RAST.CDS.1754

13. L Asparagine amidohydrolase, EC 3.5.1.1, 3.5.1.38
   H2O + L-Asparagine -> Ammonium + L-Aspartate  (cytosol)
   Genes: Shewanella_baltica_S32_bc27__testmultiplegenomes.RAST.CDS.2390 or Shewanella_baltica_S32_bc27__testmultiplegenomes.RAST.CDS.3844

14. L Aspartic acid oxygen oxidoreductase deaminating, EC 1.4.3.16, 1.4.3.2
   H2O + O2 + L-Aspartate -> Ammonium + Hydrogen peroxide + Oxaloacetate  (cytosol)
   Genes: Shewanella_baltica_S32_bc27__testmultiplegenomes.RAST.CDS.1234

15. L Aspartate ammonia lyase, EC 3.5.1.38, 4.3.1.1
   L-Aspartate <-> Ammonium + Fumarate  (cytosol)
   Genes: Shewanella_baltica_S32_bc27__testmultiplegenomes.RAST.CDS.3845

16. 2 Nomega L argininosuccinate arginine lyase fumarate forming, EC 4.3.2.1
   N(omega)-(L-Arginino)succinate <-> Fumarate + L-Arginine  (cytosol)
   Genes: Shewanella_baltica_S32_bc27__testmultiplegenomes.RAST.CDS.4194

17. L Citrulline L aspartate ligase AMP forming, EC 6.3.4.5
   ATP + L-Aspartate + L-Citrulline -> 2 H+ + Diphosphate + AMP + N(omega)-(L-Arginino)succinate  (cytosol)
   Genes: Shewanella_baltica_S32_bc27__testmultiplegenomes.RAST.CDS.4195

18. L Alanine NAD plus oxidoreductase deaminating, EC 1.4.1.1
   H2O + NAD+ + L-Alanine <-> H+ + Ammonium + Pyruvate + NADH  (cytosol)
   Genes: Shewanella_baltica_S32_bc27__testmultiplegenomes.RAST.CDS.2267

19. S 1 pyrroline 5 carboxylate NADP plus oxidoreductase, EC 1.5.1.12
   2 H2O + NADP+ + 1-Pyrroline-5-carboxylate -> H+ + NADPH + L-Glutamate  (cytosol)
   Genes: Shewanella_baltica_S32_bc27__testmultiplegenomes.RAST.CDS.866

20. Succinate semialdehyde NAD plus oxidoreductase, EC 1.2.1.16, 1.2.1.24
   H2O + NAD+ + Succinic semialdehyde -> 2 H+ + NADH + Succinate  (cytosol)
   Genes: Shewanella_baltica_S32_bc27__testmultiplegenomes.RAST.CDS.978

21. Succinate semialdehyde NADP plus oxidoreductase, EC 1.2.1.16, 1.2.1.79
   H2O + NADP+ + Succinic semialdehyde -> 2 H+ + NADPH + Succinate  (cytosol)
   Genes: Shewanella_baltica_S32_bc27__testmultiplegenomes.RAST.CDS.1174

Genes: Shewanella_baltica_S32_bc27__testmultiplegenomes.RAST.CDS.1217, Shewanella_baltica_S32_bc27__testmultiplegenomes.RAST.CDS.3149, Shewanella_baltica_S32_bc27__testmultiplegenomes.RAST.CDS.1218, Shewanella_baltica_S32_bc27__testmultiplegenomes.RAST.CDS.4248, Shewanella_baltica_S32_bc27__testmultiplegenomes.RAST.CDS.3488, Shewanella_baltica_S32_bc27__testmultiplegenomes.RAST.CDS.378, Shewanella_baltica_S32_bc27__testmultiplegenomes.RAST.CDS.738, Shewanella_baltica_S32_bc27__testmultiplegenomes.RAST.CDS.285, Shewanella_baltica_S32_bc27__testmultiplegenomes.RAST.CDS.4153, Shewanella_baltica_S32_bc27__testmultiplegenomes.RAST.CDS.1696, Shewanella_baltica_S32_bc27__testmultiplegenomes.RAST.CDS.4152, Shewanella_baltica_S32_bc27__testmultiplegenomes.RAST.CDS.3322, Shewanella_baltica_S32_bc27__testmultiplegenomes.RAST.CDS.2538, Shewanella_baltica_S32_bc27__testmultiplegenomes.RAST.CDS.322, Shewanella_baltica_S32_bc27__testmultiplegenomes.RAST.CDS.2118, Shewanella_baltica_S32_bc27__testmultiplegenomes.RAST.CDS.1343, Shewanella_baltica_S32_bc27__testmultiplegenomes.RAST.CDS.3495, Shewanella_baltica_S32_bc27__testmultiplegenomes.RAST.CDS.3496, Shewanella_baltica_S32_bc27__testmultiplegenomes.RAST.CDS.2115, Shewanella_baltica_S32_bc27__testmultiplegenomes.RAST.CDS.1603, Shewanella_baltica_S32_bc27__testmultiplegenomes.RAST.CDS.2139, Shewanella_baltica_S32_bc27__testmultiplegenomes.RAST.CDS.2475, Shewanella_baltica_S32_bc27__testmultiplegenomes.RAST.CDS.2376, Shewanella_baltica_S32_bc27__testmultiplegenomes.RAST.CDS.983, Shewanella_baltica_S32_bc27__testmultiplegenomes.RAST.CDS.1234, Shewanella_baltica_S32_bc27__testmultiplegenomes.RAST.CDS.4105, Shewanella_baltica_S32_bc27__testmultiplegenomes.RAST.CDS.2267, Shewanella_baltica_S32_bc27__testmultiplegenomes.RAST.CDS.2390, Shewanella_baltica_S32_bc27__testmultiplegenomes.RAST.CDS.3844, Shewanella_baltica_S32_bc27__testmultiplegenomes.RAST.CDS.3845, Shewanella_baltica_S32_bc27__testmultiplegenomes.RAST.CDS.1754, Shewanella_baltica_S32_bc27__testmultiplegenomes.RAST.CDS.866, Shewanella_baltica_S32_bc27__testmultiplegenomes.RAST.CDS.978, Shewanella_baltica_S32_bc27__testmultiplegenomes.RAST.CDS.1174, Shewanella_baltica_S32_bc27__testmultiplegenomes.RAST.CDS.4466, Shewanella_baltica_S32_bc27__testmultiplegenomes.RAST.CDS.4194, Shewanella_baltica_S32_bc27__testmultiplegenomes.RAST.CDS.4195

Subsystem: Alanine, aspartate and glutamate metabolism